AGORA2 Klebsiella pneumoniae subsp pneumoniae KPNIH12: Peptide metabolism
Organism: Klebsiella pneumoniae subsp pneumoniae KPNIH12
18 reactions and 8 genes.
Reactions are grouped by the subsystem they have in other AGORA2 strains.

- L-alanyl-L-aspartate + H2O ⇌ L-alanine + L-aspartate in the cytoplasm. Hydrolysis of L-alanyl-L-aspartate (EC 3.4.11.23), encoded by KPNIH12_RS08635 or KPNIH12_RS14170 or WP_002904806.1 or KPNIH12_RS03970 or KPNIH12_RS13780 or KPNIH12_RS06070 or KPNIH12_RS19680 or KPNIH12_RS07880 or KPNIH12_RS19680.
- L-alanyl-L-glutamine + H2O ⇌ L-alanine + L-glutamine in the cytoplasm. Hydrolysis of L-alanyl-L-glutamine (EC 3.4.11.23), encoded by WP_002904806.1 or KPNIH12_RS14170 or KPNIH12_RS08635 or KPNIH12_RS03970 or KPNIH12_RS13780 or KPNIH12_RS06070 or KPNIH12_RS19680 or KPNIH12_RS07880 or KPNIH12_RS19680.
- L-alanyl-L-glutamate + H2O ⇌ L-alanine + L-glutamate in the cytoplasm. Hydrolysis of L-alanyl-L-glutamate (EC 3.4.11.23), encoded by WP_002904806.1 or KPNIH12_RS14170 or KPNIH12_RS08635 or KPNIH12_RS03970 or KPNIH12_RS13780 or KPNIH12_RS06070 or KPNIH12_RS19680 or KPNIH12_RS07880 or KPNIH12_RS19680.
- L-alanylglycine + H2O ⇌ L-alanine + Glycine in the cytoplasm. Hydrolysis of L-alanylglycine (EC 3.4.11.23), encoded by KPNIH12_RS14170 or KPNIH12_RS08635 or WP_002904806.1 or KPNIH12_RS03970 or KPNIH12_RS13780 or KPNIH12_RS06070 or KPNIH12_RS19680 or KPNIH12_RS07880 or KPNIH12_RS19680.
- L-alanyl-L-histidine + H2O ⇌ L-alanine + L-histidine in the cytoplasm. Hydrolysis of L-alanyl-L-histidine (EC 3.4.11.23), encoded by WP_002904806.1 or KPNIH12_RS14170 or KPNIH12_RS08635 or KPNIH12_RS03970 or KPNIH12_RS13780 or KPNIH12_RS06070 or KPNIH12_RS19680 or KPNIH12_RS07880 or KPNIH12_RS19680.
- L-alanyl-L-leucine + H2O ⇌ L-alanine + L-leucine in the cytoplasm. Hydrolysis of L-alanyl-L-leucine (EC 3.4.11.23), encoded by KPNIH12_RS08635 or KPNIH12_RS14170 or WP_002904806.1 or KPNIH12_RS03970 or KPNIH12_RS13780 or KPNIH12_RS06070 or KPNIH12_RS19680 or KPNIH12_RS07880 or KPNIH12_RS19680.
- L-alanyl-L-threonine + H2O ⇌ L-alanine + L-threonine in the cytoplasm. Hydrolysis of L-alanyl-L-threonine (EC 3.4.11.23), encoded by KPNIH12_RS14170 or KPNIH12_RS08635 or WP_002904806.1 or KPNIH12_RS03970 or KPNIH12_RS13780 or KPNIH12_RS06070 or KPNIH12_RS19680 or KPNIH12_RS07880 or KPNIH12_RS19680.
- H2O + L-methionyl-L-alanine ⇌ L-alanine + L-methionine in the cytoplasm. Hydrolysis of L-methionyl-L-alanine (EC 3.4.11.23), encoded by KPNIH12_RS14170 or KPNIH12_RS08635 or WP_002904806.1 or KPNIH12_RS03970 or KPNIH12_RS13780 or KPNIH12_RS06070 or KPNIH12_RS19680 or KPNIH12_RS07880 or KPNIH12_RS19680.
- Glycyl-L-methionine + H2O ⇌ Glycine + L-methionine in the cytoplasm. Hydrolysis of Glycyl-L-methionine (EC 3.4.11.23), encoded by KPNIH12_RS08635 or KPNIH12_RS14170 or WP_002904806.1 or KPNIH12_RS03970 or KPNIH12_RS13780 or KPNIH12_RS06070 or KPNIH12_RS19680 or KPNIH12_RS07880 or KPNIH12_RS19680.
- Glycyl-L-asparagine + H2O ⇌ L-asparagine + Glycine in the cytoplasm. Hydrolysis of Glycyl-L-asparagine (EC 3.4.11.23), encoded by WP_002904806.1 or KPNIH12_RS08635 or KPNIH12_RS14170 or KPNIH12_RS03970 or KPNIH12_RS13780 or KPNIH12_RS06070 or KPNIH12_RS19680 or KPNIH12_RS07880 or KPNIH12_RS19680.
- Glycyl-L-aspartate + H2O ⇌ L-aspartate + Glycine in the cytoplasm. Hydrolysis of Glycyl-L-aspartate (EC 3.4.11.23), encoded by WP_002904806.1 or KPNIH12_RS14170 or KPNIH12_RS08635 or KPNIH12_RS03970 or KPNIH12_RS13780 or KPNIH12_RS06070 or KPNIH12_RS19680 or KPNIH12_RS07880 or KPNIH12_RS19680.
- Glycyl-L-glutamine + H2O ⇌ L-glutamine + Glycine in the cytoplasm. Hydrolysis of Glycyl-L-glutamine (EC 3.4.11.23), encoded by WP_002904806.1 or KPNIH12_RS14170 or KPNIH12_RS08635 or KPNIH12_RS03970 or KPNIH12_RS13780 or KPNIH12_RS06070 or KPNIH12_RS19680 or KPNIH12_RS07880 or KPNIH12_RS19680.
- Glycyl-L-glutamate + H2O ⇌ L-glutamate + Glycine in the cytoplasm. Hydrolysis of Glycyl-L-glutamate (EC 3.4.11.23), encoded by KPNIH12_RS08635 or KPNIH12_RS14170 or WP_002904806.1 or KPNIH12_RS03970 or KPNIH12_RS13780 or KPNIH12_RS06070 or KPNIH12_RS19680 or KPNIH12_RS07880 or KPNIH12_RS19680.
- Glycylleucine + H2O ⇌ Glycine + L-leucine in the cytoplasm. Hydrolysis of Glycylleucine (EC 3.4.11.2), encoded by WP_002904806.1 or KPNIH12_RS08635 or KPNIH12_RS14170 or KPNIH12_RS03970 or KPNIH12_RS13780 or KPNIH12_RS06070 or KPNIH12_RS19680 or KPNIH12_RS07880 or KPNIH12_RS19680.
- Glycylphenylalanine + H2O ⇌ Glycine + L-phenylalanine in the cytoplasm. Hydrolysis of Glycylphenylalanine (EC 3.4.11.2), encoded by KPNIH12_RS14170 or KPNIH12_RS08635 or WP_002904806.1 or KPNIH12_RS03970 or KPNIH12_RS13780 or KPNIH12_RS06070 or KPNIH12_RS19680 or KPNIH12_RS07880 or KPNIH12_RS19680.
- Glycylproline + H2O ⇌ Glycine + L-proline in the cytoplasm. Hydrolysis of Prolylglycine (EC 3.4.13.18), encoded by KPNIH12_RS14170 or KPNIH12_RS08635 or WP_002904806.1 or KPNIH12_RS03970 or KPNIH12_RS13780 or KPNIH12_RS06070 or KPNIH12_RS19680 or KPNIH12_RS07880 or KPNIH12_RS19680.
- Glycyl-L-tyrosine + H2O ⇌ Glycine + L-tyrosine in the cytoplasm. Hydrolysis of Glycyl-L-tyrosine (EC 3.4.11.23), encoded by WP_002904806.1 or KPNIH12_RS14170 or KPNIH12_RS08635 or KPNIH12_RS03970 or KPNIH12_RS13780 or KPNIH12_RS06070 or KPNIH12_RS19680 or KPNIH12_RS07880 or KPNIH12_RS19680.
- Gly-Cys + H2O → L-cysteine + Glycine in the cytoplasm. Gly-Cys aminopeptidase, encoded by KPNIH12_RS08635 or KPNIH12_RS14170 or WP_002904806.1 or KPNIH12_RS03970 or KPNIH12_RS13780 or KPNIH12_RS06070 or KPNIH12_RS19680 or KPNIH12_RS07880 or KPNIH12_RS19680.

Genes: KPNIH12_RS08635, KPNIH12_RS14170, WP_002904806.1, KPNIH12_RS03970, KPNIH12_RS13780, KPNIH12_RS06070, KPNIH12_RS19680, KPNIH12_RS07880